One subsystem of 1261067.4 (emmamglass/bacterialvaginosis_interactions), a genome-scale metabolic model of Gardnerella vaginalis JCP8151A: 3 reactions and 5 genes.
The model file names no subsystems; reactions are grouped by the subsystem or pathway that their identifiers have in BiGG, VMH, KEGG or MetaCyc, so a group may be only a fragment of its pathway.
Identifiers like blo:BL1356 are KEGG genes, often of other species, which seem to stand in for this genome's matching genes.

1. Udp-N-Acetylmuramoyl-L-Alanyl-D-Glutamate:(L)-Meso-2,6-Diaminoheptanedioate Gamma-Ligase (Adp-Forming), EC 6.3.2.13
   meso-2,6-Diaminopimelate + UDP-N-acetylmuramoyl-L-alanyl-D-glutamate + ATP => UDP-N-acetylmuramoyl-L-alanyl-D-gamma-glutamyl-meso-2-6-diaminopimelate + ADP + Phosphate + H+  (cytosol)
   Genes: blo:BL1356 or pacd:EGX94_09825

2. UDP-N-acetylmuramoyl-L-alanyl-D-glutamyl-meso-2,6-diaminopimeloyl-D-alanyl-D-alanine synthetase, EC 6.3.2.10, 6.3.2.15
   ATP + Ala-Ala + UDP-N-acetylmuramoyl-L-alanyl-D-gamma-glutamyl-meso-2-6-diaminopimelate <=> ADP + Phosphate + H+ + UDP-N-acetylmuramoyl-L-alanyl-D-glutamyl-6-carboxy-L-lysyl-D-alanyl- D-alanine  (cytosol)
   Genes: gvh:HMPREF9231_1087 or slac:SKTS_14590

3. N-Succinyl-LL-2,6-diaminoheptanedioate amidohydrolase, EC 3.5.1.18
   N-Succinyl-L-2,6-diaminopimelate + H2O <=> LL-2,6-Diaminopimelate + Succinate  (cytosol)
   Genes: sgo:SGO_0459

Subsystem: Lysine biosynthesis